Glycine, serine and threonine metabolism in Vibrio cholerae O1 biovar El Tor str. N16961
Subsystem of KBase model GCF_000006745.1, a genome-scale metabolic model of Vibrio cholerae O1 biovar El Tor str. N16961. It holds 21 reactions and 29 genes.
The model file names no subsystems; reactions are grouped by the subsystem or pathway that their identifiers have in BiGG, VMH, KEGG or MetaCyc, so a group may be only a fragment of its pathway.

reaction | equation | compartment | EC | gene rule | PMID
rxn00337_c0: ATP:L-aspartate 4-phosphotransferase | ATP + L-Aspartate <-> ADP + 4-Phospho-L-aspartate | cytosol | 2.7.2.4 | VC0391 and VC2364 and VC2684 and VC0547 | -
rxn01643_c0: L-Aspartate-4-semialdehyde:NADP+ oxidoreductase (phosphorylating) | NADPH + H+ + 4-Phospho-L-aspartate -> NADP + Phosphate + L-Aspartate4-semialdehyde | cytosol | 1.2.1.11 | VC2036 and VC2107 | -
rxn01301_c0: L-Homoserine:NAD+ oxidoreductase | NAD + L-Homoserine <-> NADH + H+ + L-Aspartate4-semialdehyde | cytosol | 1.1.1.3 | VC2364 and VC2684 | -
rxn01302_c0: L-Homoserine:NADP+ oxidoreductase | NADP + L-Homoserine <-> NADPH + H+ + L-Aspartate4-semialdehyde | cytosol | 1.1.1.3 | VC2364 and VC2684 | -
rxn01102_c0: ATP:(R)-glycerate 3-phosphotransferase | ATP + Glycerate <-> ADP + H+ + 3-Phosphoglycerate | cytosol | 2.7.1.31 | VCA0903 | -
rxn01101_c0: 3-Phospho-D-glycerate:NAD+ 2-oxidoreductase | NAD + 3-Phosphoglycerate <-> NADH + H+ + 3-Phosphonooxypyruvate | cytosol | 1.1.1.95 | VCA0630 and VC2481 and VC0267 | -
rxn02914_c0: 3-Phosphoserine:2-oxoglutarate aminotransferase | 2-Oxoglutarate + phosphoserine <-> L-Glutamate + 3-Phosphonooxypyruvate | cytosol | 2.6.1.52 | VC1159 | -
rxn01300_c0: ATP:L-homoserine O-phosphotransferase | ATP + L-Homoserine <-> ADP + H+ + O-Phospho-L-homoserine | cytosol | 2.7.1.39 | VC2363 | -
rxn01069_c0: O-phospho-L-homoserine phosphate-lyase (adding water;L-threonine-forming) | H2O + O-Phospho-L-homoserine -> Phosphate + L-Threonine | cytosol | 4.2.3.1, 4.2.99.2 | VC2362 | -
rxn00737_c0: L-threonine ammonia-lyase (2-oxobutanoate-forming) | L-Threonine -> NH3 + 2-Oxobutyrate | cytosol | 4.3.1.19 | VC0027 | -
rxn01068_c0: L-Threonine:NAD+ oxidoreductase | NAD + L-Threonine <-> NADH + H+ + L-2-Amino-acetoacetate | cytosol | 1.1.1.103 | VCA0885 | -
rxn00274_c0: Acetyl-CoA:glycine C-acetyltransferase | Acetyl-CoA + Glycine <-> CoA + L-2-Amino-acetoacetate | cytosol | 2.3.1.29 | VCA0886 | -
rxn00541_c0: L-threonine acetaldehyde-lyase (glycine-forming) | L-Threonine <-> Glycine + Acetaldehyde | cytosol | 4.1.2.5 | VCA0765 | -
rxn00692_c0: 5,10-Methylenetetrahydrofolate:glycine hydroxymethyltransferase | H2O + Glycine + 5-10-Methylenetetrahydrofolate <-> L-Serine + Tetrahydrofolate | cytosol | 2.1.2.1 | VCA0278 and VC0941 | -
rxn00165_c0: L-serine ammonia-lyase | L-Serine -> NH3 + Pyruvate | cytosol | 4.2.1.13, 4.3.1.17, 4.3.1.19 | VC1300 and VCA0666 | -
rxn00422_c0: L-Serine:pyruvate aminotransferase | Pyruvate + L-Serine <-> L-Alanine + Hydroxypyruvate | cytosol | 2.6.1.51 | VC0392 | -
rxn01964_c0: L-serine hydro-lyase [adding 1-C-(indol-3-yl)glycerol 3-phosphate; L-tryptophan and glyceraldehyde-3-phosphate-forming] | L-Serine + Indoleglycerol phosphate -> H2O + L-Tryptophan + Glyceraldehyde3-phosphate | cytosol | 4.2.1.20 | VC1170 and VC1169 | -
rxn06600_c0: S-aminomethyldihydrolipoylprotein:(6S)-tetrahydrofolate aminomethyltransferase (ammonia-forming) | Tetrahydrofolate + S-Aminomethyldihydrolipoylprotein -> NH3 + 5-10-Methylenetetrahydrofolate + Dihydrolipolprotein | cytosol | 2.1.2.10 | VCA0277 | -
rxn06493_c0: dihydrolipoylprotein:NAD+ oxidoreductase | NAD + Dihydrolipolprotein <-> NADH + H+ + Lipoylprotein | cytosol | 1.8.1.4 | VC2638 or VCA0277 or VCA0277 | -
rxn00420_c0: O-phospho-L-serine phosphohydrolase | H2O + phosphoserine -> Phosphate + L-Serine | cytosol | 3.1.3.3 | VC1940 and VC2345 | -
rxn00166_c0: D-serine ammonia-lyase | D-Serine -> NH3 + Pyruvate | cytosol | 4.3.1.18 | VCA0875 | -